Organism: Bos taurus
Category: Metabolic

## Reactions
1. NADH + Dihydroxyacetone phosphate + Hydrogen Ion => NAD + Glycerol 3-phosphate; catalysed by Glycerol-3-phosphate dehydrogenase [NAD(+)], cytoplasmic (GPD1)
2. Decanoyl-CoA + Glycerol 3-phosphate => Coenzyme A + LPA(10:0/0:0); catalysed by Dihydroxyacetone phosphate acyltransferase (GNPAT)
3. Transport: LPA(10:0/0:0) [Mitochondrial Outer Membrane] => LPA(10:0/0:0) [Endoplasmic Reticulum Membrane]
4. Nonadecanoyl-CoA + LPA(10:0/0:0) => Coenzyme A + PA(10:0/19:0); catalysed by 1-acyl-sn-glycerol-3-phosphate acyltransferase alpha (AGPAT1)
5. Water + PA(10:0/19:0) => Phosphate + DG(10:0/19:0/0:0); catalysed by Lipin 1 (LPIN1)
6. Tridecanoyl-CoA + DG(10:0/19:0/0:0) => Coenzyme A + TG(10:0/19:0/13:0); catalysed by Diacylglycerol O-acyltransferase 1 (DGAT1)

## Linked pathways
Glycolysis via Dihydroxyacetone phosphate

## Proteins
Glycerol-3-phosphate dehydrogenase [NAD(+)], cytoplasmic (GPD1, Q5EA88); Dihydroxyacetone phosphate acyltransferase (GNPAT, A4IF87); Lipin 1 (LPIN1, E1BPE8); Diacylglycerol O-acyltransferase 1 (DGAT1, Q8MK44); 1-acyl-sn-glycerol-3-phosphate acyltransferase alpha (AGPAT1, Q95JH2)

## Metabolites
Coenzyme A; DG(10:0/19:0/0:0); Decanoyl-CoA; Dihydroxyacetone phosphate; Glycerol 3-phosphate; Hydrogen Ion; LPA(10:0/0:0); NAD; NADH; Nonadecanoyl-CoA; PA(10:0/19:0); Phosphate; TG(10:0/19:0/13:0); Tridecanoyl-CoA; Water

## Description
A triglyceride (TG, triacylglycerol, TAG, or triacylglyceride) is an ester derived from glycerol and three fatty acids. Triglycerides are the main constituents of body fat in humans and other animals, as well as vegetable fat. They are also present in the blood to enable the bidirectional transference of adipose fat and blood glucose from the liver, and are a major component of human skin oils (Wikipedia). De novo biosynthesis of triglycerides is also known as the phosphatidic acid pathway, and it is mainly associated with the liver and adipose tissue. All membrane-localized enzymes are coloured dark green in the image. First, dihydroxyacetone phosphate (or glycerone phosphate) from glycolysis is used by the cytosolic enzyme glycerol-3-phosphate dehydrogenase [NAD(+)] to synthesize sn-glycerol 3-phosphate. Second, the mitochondrial outer membrane enzyme glycerol-3-phosphate acyltransferase esterifies an acyl-group to the sn-1 position of sn-glycerol 3-phosphate to form 1-acyl-sn-glycerol 3-phosphate (lysophosphatidic acid or LPA). The next three steps are localized to the endoplasmic reticulum membrane. The enzyme 1-acyl-sn-glycerol-3-phosphate acyltransferase converts LPA into phosphatidic acid (1,2-diacyl-sn-glycerol 3-phosphate) by esterifying an acyl-group to the sn-2 position of the glycerol backbone. Next, magnesium-dependent phosphatidate phosphatase catalyzes the conversion of phosphatidic acid into diacylglycerol. Last, the enzyme diacylglycerol O-acyltransferase synthesizes triacylglycerol from diacylglycerol and a fatty acyl-CoA.

Pathway: De Novo Triacylglycerol Biosynthesis TG(10:0/19:0/13:0) (SMP0108473, PW109515)